Unassigned in Bacteroides xylanisolvens SD CC 1b
Subsystem of AGORA2 Bacteroides xylanisolvens SD CC 1b, a genome-scale metabolic model of Bacteroides xylanisolvens SD CC 1b, version 2.01. It holds 4 reactions and 6 genes.

reaction | equation | compartment | EC | gene rule | PMID
OAADC: Oxaloacetate Decarboxylase | H+ + Oxaloacetate → CO2 + Pyruvate | cytosol | 1.1.1.38, 1.1.1.40, 4.1.1.-, 4.1.1.3 | (702447.3.peg.2956 and 702447.3.peg.2957 and 702447.3.peg.2958) or 702447.3.peg.2978 | -
r0339: ATP:(R)-Glycerate 3-Phosphotransferase Ec:2.7.1.31 | ATP + D-glycerate → 3-Phospho-D-glycerate + ADP + H+ | cytosol | 2.7.1.31 | 702447.3.peg.1113 | -
r0422: Isocitrate:NADP+ Oxidoreductase (Decarboxylating) Ec:1.1.1.42 | Isocitrate + NADP+ ⇌ oxalatosuccinate(3-) + H+ + NADPH | cytosol | 1.1.1.42 | 702447.3.peg.4239 | -
r0082: Oxalosuccinate:NADP+ Oxidoreductase (Decarboxylating) Ec:1.1.1.42 | oxalatosuccinate(3-) + H+ → 2-Oxoglutarate + CO2 | cytosol | 1.1.1.42 | 702447.3.peg.4239 | -

Genes: 702447.3.peg.2956, 702447.3.peg.2957, 702447.3.peg.2958, 702447.3.peg.2978, 702447.3.peg.4239, 702447.3.peg.1113